AGORA2 Acinetobacter baumannii AB0057: Exchange/demand reaction
Organism: Acinetobacter baumannii AB0057
173 reactions and 107 genes.

1. Demand for ATP, Cytosolic (DM_atp_c_)
   ATP + H2O → ADP + H+ + phosphate  (cytosol)
   MetaNetX MNXR892

2. DNA replication (dreplication)
   → DNA replication  (cytosol)
   Genes: g.1744.peg.3397 and g.1744.peg.3085 and g.1744.peg.1129 and g.1744.peg.2408 and unknown genes and g.1744.peg.1236 and g.1744.peg.3268 and g.1744.peg.1891 and g.1744.peg.3280 and (g.1744.peg.3525 or g.1744.peg.1000) and g.1744.peg.2113 and unknown genes and g.1744.peg.3551 and g.1744.peg.845 and (g.1744.peg.1574 or g.1744.peg.3473) and unknown gene and g.1744.peg.3001 and g.1744.peg.945 and unknown gene and g.1744.peg.1152 and (g.1744.peg.2263 or g.1744.peg.3210)

3. Protein biosynthesis (pbiosynthesis)
   → Protein biosynthesis  (cytosol)
   Genes: g.1744.peg.2582 and g.1744.peg.3049 and g.1744.peg.3665 and g.1744.peg.2934 and g.1744.peg.2460 and g.1744.peg.2129 and (g.1744.peg.1592 or g.1744.peg.3425) and g.1744.peg.2569 and g.1744.peg.2940 and g.1744.peg.2711 and g.1744.peg.2810 and g.1744.peg.529 and unknown gene and g.1744.peg.3604 and g.1744.peg.2470 and g.1744.peg.2958 and g.1744.peg.3079 and g.1744.peg.2295 and g.1744.peg.2353 and g.1744.peg.3052 and g.1744.peg.2831 and g.1744.peg.2228 and g.1744.peg.1603 and g.1744.peg.2081 and g.1744.peg.2426 and g.1744.peg.2517 and g.1744.peg.2134 and g.1744.peg.2594 and g.1744.peg.3401 and g.1744.peg.3088 and g.1744.peg.3264 and g.1744.peg.975 and g.1744.peg.2194 and g.1744.peg.2418 and g.1744.peg.2847 and g.1744.peg.2037 and g.1744.peg.2258 and g.1744.peg.3493 and g.1744.peg.2294 and g.1744.peg.2063 and g.1744.peg.2005 and g.1744.peg.2314 and g.1744.peg.2976 and g.1744.peg.2722 and g.1744.peg.2792 and g.1744.peg.2695 and g.1744.peg.1742 and g.1744.peg.882 and g.1744.peg.2311 and g.1744.peg.3700 and g.1744.peg.2853 and g.1744.peg.133 and g.1744.peg.2148 and g.1744.peg.3282 and g.1744.peg.2704 and g.1744.peg.2266 and g.1744.peg.2848 and g.1744.peg.120 and g.1744.peg.2495 and unknown gene and g.1744.peg.3427 and g.1744.peg.2906 and g.1744.peg.3567 and g.1744.peg.3464 and g.1744.peg.1588 and g.1744.peg.2666 and g.1744.peg.285 and g.1744.peg.3532 and g.1744.peg.2346 and g.1744.peg.3388 and g.1744.peg.3089 and g.1744.peg.1879 and g.1744.peg.1056 and g.1744.peg.2550 and g.1744.peg.2365 and g.1744.peg.2667 and g.1744.peg.2222

4. RNA transcription (rtranscription)
   → RNA transcription  (cytosol)
   Genes: unknown gene and g.1744.peg.2603 and g.1744.peg.3691 and g.1744.peg.2184 and g.1744.peg.2453 and g.1744.peg.2709 and g.1744.peg.2818 and unknown gene and g.1744.peg.1764 and g.1744.peg.2786 and g.1744.peg.2455 and g.1744.peg.2962 and g.1744.peg.2511

Boundary reactions, cytosol, leaves the system: 4-Hydroxy-benzyl alcohol; 5-Methylthio-D-ribose; S-Adenosyl-4-methylthio-2-oxobutanoate; Sodium; Biotin; 5-Deoxyadenosine; L-homocysteine; KDO(2)-lipid IV(A) with laurate; [ThiS protein].

Boundary reactions, cytosol, both ways: 4,5-dihydroxy-2,3-pentanedione; Produced biomass; Sulfur; Thiocarboxy-[ThiS protein].

Boundary reactions, extracellular space, both ways: meso-2,6-Diaminoheptanedioate; 2-Demethylmenaquinone 8; 2-Hydroxyphenylacetate; L-dopa; 3-methyl-2-oxopentanoate; 4-Aminobutanoate; 4-Aminobenzoate; (4-hydroxyphenyl)acetaldehyde; 4-hydroxyphenylacetate; 5-hydroxy-L-tryptophan; 7-Aminoclonazepam; Malonate; L-cysteate(1-); L-kynurenine; Acetate; Acetoacetate; Acetaldehyde; N-acetyl-D-glucosamine; Adenine; D-alanine; L-alanine; L-alanyl-L-aspartate; L-alanyl-L-glutamine; L-alanyl-L-glutamate; L-alanylglycine; L-alanyl-L-histidine; L-alanyl-L-leucine; L-alanyl-L-threonine; Allantoin; 7-Amino Nitrozepam; Arbutin; L-arginine; L-asparagine; L-aspartate; (R)-3-hydroxybutyrate; Butyrate; butanesulfonate; calcium(2+); Cadmium; L-cysteinylglycine; Chloramphenicol; Choline; Chloride; Carbon dioxide; Co2+; cytosine; Cu2+; Cyanate; Clonazepam; Dopamine; Ethanolamine; ethanesulfonate; Ethanol; Fe2+; Fe3+; Ferrichrome; D-Fructose; Fumarate; D-Galactarate; D-Galactonate; galactitol; D-Glucosamine; D-glucose; D-glucarate(2-); L-glutamate; Glycine; Glycyl-L-asparagine; Glycyl-L-aspartate; glycine betaine; Gly-Cys; Glycyl-L-glutamine; Glycyl-L-glutamate; Glycylleucine; Glycyl-L-methionine; Glycylphenylalanine; Glycylproline; Glycyl-L-tyrosine; Guanine; proton; Water; Hexadecanoate (n-C16:0); hexanesulfonate; Hg2+; L-histidine; Hypoxanthine; L-isoleucine; Isethionic acid; potassium; D-lactate; L-lactate; L-leucine; L-lysine; L-malate; Maltose; D-Mannose; methanol; D-Methionine; L-methionine; L-methionyl-L-alanine; L-Methionine Sulfoxide; magnesium; Mn2+; D-Mannitol; 3-(n-Morpholino)Propanesulfonic Acid; Menaquinone 7; Menaquinone 8; methanesulfonate; Sodium; Nicotinamide; Nitrosochloramphenicol; Ammonium; Nitrite; Nitrate; Nitrazepam, Benzalin, Neozepam; O2; octadecanoate (n-C18:0); Ornithine; oxalate(2-); phenylacetate; Lead; L-phenylalanine; Protoheme; keto-phenylpyruvate; hydrogenphosphate; Pimelate; (R)-Pantothenate; Propionate; Diphosphate; L-proline; Pyridoxamine; Pyridoxal; Pyridoxine; Ubiquinone-8; Salicin; D-glucitol; D-serine; L-serine; Siroheme; sulfate; Spermidine; Serotonin; Succinate; Sucrose; sulfoacetate; Taurine; Thiamin; Trehalose; L-tryptophan; Tryptamine; thiosulfate(2-).

Boundary reactions, extracellular space, both ways: tetradecanoate (n-C14:0); L-tyrosine; uracil; L-valine; Xanthine; Zinc.

Genes: g.1744.peg.3397, g.1744.peg.3085, g.1744.peg.1129, g.1744.peg.2408, g.1744.peg.1236, g.1744.peg.3268, g.1744.peg.1891, g.1744.peg.3280, g.1744.peg.3525, g.1744.peg.1000, g.1744.peg.2113, g.1744.peg.3551, g.1744.peg.845, g.1744.peg.1574, g.1744.peg.3473, g.1744.peg.3001, g.1744.peg.945, g.1744.peg.1152, g.1744.peg.2263, g.1744.peg.3210, g.1744.peg.2582, g.1744.peg.3049, g.1744.peg.3665, g.1744.peg.2934, g.1744.peg.2460, g.1744.peg.2129, g.1744.peg.1592, g.1744.peg.3425, g.1744.peg.2569, g.1744.peg.2940, g.1744.peg.2711, g.1744.peg.2810, g.1744.peg.529, g.1744.peg.3604, g.1744.peg.2470, g.1744.peg.2958, g.1744.peg.3079, g.1744.peg.2295, g.1744.peg.2353, g.1744.peg.3052, g.1744.peg.2831, g.1744.peg.2228, g.1744.peg.1603, g.1744.peg.2081, g.1744.peg.2426, g.1744.peg.2517, g.1744.peg.2134, g.1744.peg.2594, g.1744.peg.3401, g.1744.peg.3088, g.1744.peg.3264, g.1744.peg.975, g.1744.peg.2194, g.1744.peg.2418, g.1744.peg.2847, g.1744.peg.2037, g.1744.peg.2258, g.1744.peg.3493, g.1744.peg.2294, g.1744.peg.2063, g.1744.peg.2005, g.1744.peg.2314, g.1744.peg.2976, g.1744.peg.2722, g.1744.peg.2792, g.1744.peg.2695, g.1744.peg.1742, g.1744.peg.882, g.1744.peg.2311, g.1744.peg.3700, g.1744.peg.2853, g.1744.peg.133, g.1744.peg.2148, g.1744.peg.3282, g.1744.peg.2704, g.1744.peg.2266, g.1744.peg.2848, g.1744.peg.120, g.1744.peg.2495, g.1744.peg.3427, g.1744.peg.2906, g.1744.peg.3567, g.1744.peg.3464, g.1744.peg.1588, g.1744.peg.2666, g.1744.peg.285, g.1744.peg.3532, g.1744.peg.2346, g.1744.peg.3388, g.1744.peg.3089, g.1744.peg.1879, g.1744.peg.1056, g.1744.peg.2550, g.1744.peg.2365, g.1744.peg.2667, g.1744.peg.2222, g.1744.peg.2603, g.1744.peg.3691, g.1744.peg.2184, g.1744.peg.2453, g.1744.peg.2709, g.1744.peg.2818, g.1744.peg.1764, g.1744.peg.2786, g.1744.peg.2455, g.1744.peg.2962, g.1744.peg.2511